AGORA2 Escherichia coli DEC1E: O-glycan degradation
Organism: Escherichia coli DEC1E
5 reactions and 3 genes.

- CMP-N-acetyl-beta-neuraminate(2-) + ganglioside GM1 <=> CMP + GD1b + H+ in the cytosol. GD1b synthase, encoded by BF02_RS20990 or WP_000347214.1.
- N-Acetyl-D-galactosaminyl-1,4-beta-N-acetylneuraminyl-2,3-alpha-D- galactosyl-1,4-beta-D-glucosylceramide + CMP-N-acetyl-beta-neuraminate(2-) <=> CMP + GD2 + H+ in the cytosol. GD2 synthase, encoded by WP_000347214.1 or BF02_RS20990.
- CMP-N-acetyl-beta-neuraminate(2-) + GT1a <=> CMP + GQ1 + H+ in the cytosol. GQ1 synthase, encoded by BF02_RS20990 or WP_000347214.1.
- CMP-N-acetyl-beta-neuraminate(2-) + N-acetylneuraminosyl-D-galactosyl-N-acetyl-D-galactosaminyl-(N-acetylneuraminosyl)-D-galactosyl-D-glucosylceramide dianion <=> CMP + GT1b + H+ in the cytosol. GT1b synthase, encoded by BF02_RS20990 or WP_000347214.1.
- GT1b + H2O => N-acetylneuraminate + GD1b in the cytosol. Sialidase, Cytosol (Neu2), encoded by WP_000871489.1.

Genes: BF02_RS20990, WP_000347214.1, WP_000871489.1